One subsystem of AOryzifermentans (Anna-cell/mimeco), a genome-scale metabolic model of an organism or community that the file does not name: 5 reactions and 1 gene.

- Glucose-1-phosphate ⇌ D-glucose-6-phosphate in the cytosol. alpha-D-Glucose 1-phosphate 1,6-phosphomutase (EC 5.4.2.2, 2.7.5.1), encoded by WP_089178901.1. KEGG R08639; MetaNetX MNXR102548.
- Ribose 1-phosphate ⇌ ribose-5-phosphate in the cytosol. D-Ribose 1,5-phosphomutase (EC 5.4.2.2, 2.7.5.1), encoded by WP_089178901.1. MetaNetX MNXR106810.
- alpha-D-Hexose 1-phosphate ⇌ alpha-D-Hexose 6-phosphate in the cytosol. alpha-D-Hexose 1-phosphate 1,6-phosphomutase (EC 5.4.2.2, 2.7.5.1), encoded by WP_089178901.1. KEGG R03319; MetaNetX MNXR108091.
- Glucose-1-phosphate ⇌ beta-D-Glucose 6-phosphate in the cytosol. alpha-D-glucose 1,6-phosphomutase (EC 5.4.2.2, 2.7.5.1), encoded by WP_089178901.1.
- Ribose 1-phosphate ⇌ alpha-D-Ribose 5-phosphate in the cytosol. D-Ribose 1,5-phosphomutase (EC 5.4.2.2, 2.7.5.1), encoded by WP_089178901.1.

Subsystem: glycogen degradation II